Cardiolipin Biosynthesis CL(a-13:0/17:0/18:0/24:0) (SMP0664738)

Organism: Rattus norvegicus
Category: Metabolite Pathway / Metabolic
Propagated by homology from SMP0224228

Description
Cardiolipin (CL) is an important component of the inner mitochondrial membrane where it constitutes about 20% of the total lipid composition. It is essential for the optimal function of numerous enzymes that are involved in mitochondrial energy metabolism (Wikipedia). Cardiolipin biosynthesis occurs mainly in the mitochondria, but there also exists an alternative synthesis route for CDP-diacylglycerol that takes place in the endoplasmic reticulum. This second route may supplement this pathway. All membrane-localized enzymes are coloured dark green in the image. First, dihydroxyacetone phosphate (or glycerone phosphate) from glycolysis is used by the cytosolic enzyme glycerol-3-phosphate dehydrogenase [NAD(+)] to synthesize sn-glycerol 3-phosphate. Second, the mitochondrial outer membrane enzyme glycerol-3-phosphate acyltransferase esterifies an acyl-group to the sn-1 position of sn-glycerol 3-phosphate to form 1-acyl-sn-glycerol 3-phosphate (lysophosphatidic acid or LPA). Third, the enzyme 1-acyl-sn-glycerol-3-phosphate acyltransferase converts LPA into phosphatidic acid (PA or 1,2-diacyl-sn-glycerol 3-phosphate) by esterifying an acyl-group to the sn-2 position of the glycerol backbone. PA is then transferred to the inner mitochondrial membrane to continue cardiolipin synthesis. Fourth, magnesium-dependent phosphatidate cytidylyltransferase catalyzes the conversion of PA into CDP-diacylglycerol. Fifth, CDP-diacylglycerol--glycerol-3-phosphate 3-phosphatidyltransferase synthesizes phosphatidylglycerophosphate (PGP). Sixth, phosphatidylglycerophosphatase and protein-tyrosine phosphatase dephosphorylates PGP to form phosphatidylglycerol (PG). Last, cardiolipin synthase catalyzes the synthesis of cardiolipin by transferring a phosphatidyl group from a second CDP-diacylglycerol to PG. It requires a divalent metal cation cofactor.

References
PMID 15057822, PMID 22673903, PMID 15489334, PMID 15632090